One subsystem of Model Exported from COBRA Toolbox (emilpaulitz/PCM), a genome-scale metabolic model of an organism or community that the file does not name: 59 reactions and 26 genes.

reaction | equation | compartment | EC | gene rule | PMID
(S)-malate:NAD+ oxidoreductase (decarboxylating) | Malate + Nicotinamide adenine dinucleotide + 0.447505 prot_standard => Nicotinamide adenine dinucleotide - reduced + Pyruvate + CO2, carbon dioxide | chloroplast | 1.1.1.38, 1.1.1.39 | - | -
RuBisCO | H2O, water + Ribulose 1,5-bisphosphate + CO2, carbon dioxide + 1.14905 prot_G00096 + 3.0458 prot_G01639 => 2 H+, proton + 2 3-Phosphoglycerate + rubisco carboxylation/oxygenation constraint | chloroplast | 4.1.1.39 | ATSus_1_CG10230 and ATSus_1_1G59450 | -
(S)-malate:NADP+ oxidoreductase (reversible) | Nicotinamide adenine dinucleotide phosphate - reduced + Oxaloacetate + H+, proton + 0.00736312 prot_G01399 => Nicotinamide adenine dinucleotide phosphate + Malate | chloroplast | 1.1.1.82 | ATSus_1_5G57020 | -
(S)-malate:NADP+ oxidoreductase | Nicotinamide adenine dinucleotide phosphate + Malate + 0.00736312 prot_G01399 => Nicotinamide adenine dinucleotide phosphate - reduced + Oxaloacetate + H+, proton | chloroplast | 1.1.1.82 | ATSus_1_5G57020 | -
phosphate:oxaloacetate carboxy-lyase (adding phosphate;phosphoenolpyruvate-forming) | Orthophosphate + Oxaloacetate + H+, proton + 0.447505 prot_standard => H2O, water + Phosphoenolpyruvate + CO2, carbon dioxide | chloroplast | 4.1.1.31 | - | -
D-Fructose-1,6-bisphosphate 1-phosphohydrolase | H2O, water + Fructose 1,6-bisphosphate + 4.18033 prot_G00737 => Orthophosphate + 2 H+, proton + D-Fructose 6-phosphate | chloroplast | 3.1.3.11 | ATSus_1_3G49840 | -
D-glyceraldehyde-3-phosphate:NAD+ oxidoreductase (phosphorylating) (reversible) | Nicotinamide adenine dinucleotide - reduced + H+, proton + 3-Phospho-D-glyceroyl phosphate + 0.140667 prot_G00076 => Orthophosphate + Glyceraldehyde 3-phosphate + Nicotinamide adenine dinucleotide | chloroplast | 1.2.1.12, 1.2.1.59 | ATSus_1_1G25060 | -
D-glyceraldehyde-3-phosphate aldose-ketose-isomerase | Glyceraldehyde 3-phosphate + 0.00227585 prot_G00655 => glycerone phosphate | chloroplast | 5.3.1.1 | ATSus_1_2G20970 | -
D-glyceraldehyde-3-phosphate aldose-ketose-isomerase (reversible) | glycerone phosphate + 0.00710571 prot_G00655 => Glyceraldehyde 3-phosphate | chloroplast | 5.3.1.1 | ATSus_1_2G20970 | -
D-glyceraldehyde-3-phosphate:NAD+ oxidoreductase (phosphorylating) | Orthophosphate + Glyceraldehyde 3-phosphate + Nicotinamide adenine dinucleotide + 0.0862292 prot_G00076 => Nicotinamide adenine dinucleotide - reduced + H+, proton + 3-Phospho-D-glyceroyl phosphate | chloroplast | 1.2.1.12, 1.2.1.59 | ATSus_1_1G25060 | -
D-glyceraldehyde-3-phosphate:NAD+ oxidoreductase (phosphorylating) (reversible) | Nicotinamide adenine dinucleotide - reduced + H+, proton + 3-Phospho-D-glyceroyl phosphate + 0.140475 prot_G00001 => Orthophosphate + Glyceraldehyde 3-phosphate + Nicotinamide adenine dinucleotide | chloroplast | 1.2.1.12, 1.2.1.59 | ATSus_1_1G71230 | -
D-glyceraldehyde-3-phosphate:NAD+ oxidoreductase (phosphorylating) | Orthophosphate + Glyceraldehyde 3-phosphate + Nicotinamide adenine dinucleotide + 0.0861111 prot_G00001 => Nicotinamide adenine dinucleotide - reduced + H+, proton + 3-Phospho-D-glyceroyl phosphate | chloroplast | 1.2.1.12, 1.2.1.59 | ATSus_1_1G71230 | -
D-glyceraldehyde-3-phosphate:NADP+ oxidoreductase (phosphorylating) | Nicotinamide adenine dinucleotide phosphate - reduced + H+, proton + 3-Phospho-D-glyceroyl phosphate + 0.0234215 prot_G00914 => Nicotinamide adenine dinucleotide phosphate + Orthophosphate + Glyceraldehyde 3-phosphate | chloroplast | 1.2.1.13, 1.2.1.59 | ATSus_1_3G35720 | -
D-Fructose 6-phosphate:D-glyceraldehyde-3-phosphate glycolaldehyde transferase | D-Fructose 6-phosphate + Glyceraldehyde 3-phosphate + 0.173375 prot_G00508 => 2 H+, proton + Xylulose 5-phosphate + Erythrose 4-phosphate | chloroplast | 2.2.1.1 | ATSus_1_2G44210 | -
D-glyceraldehyde-3-phosphate:NADP+ oxidoreductase (phosphorylating) | Nicotinamide adenine dinucleotide phosphate - reduced + H+, proton + 3-Phospho-D-glyceroyl phosphate + 0.0262377 prot_G00233 + 0.0236224 prot_G00350 => Nicotinamide adenine dinucleotide phosphate + Orthophosphate + Glyceraldehyde 3-phosphate | chloroplast | 1.2.1.13, 1.2.1.59 | ATSus_1_1G21770 and ATSus_1_1G42030 | -
D-Fructose 6-phosphate:D-glyceraldehyde-3-phosphate glycolaldehyde transferase | D-Fructose 6-phosphate + Glyceraldehyde 3-phosphate + 0.173354 prot_G00853 => 2 H+, proton + Xylulose 5-phosphate + Erythrose 4-phosphate | chloroplast | 2.2.1.1 | ATSus_1_3G56090 | -
D-glyceraldehyde-3-phosphate:NADP+ oxidoreductase (phosphorylating) | Nicotinamide adenine dinucleotide phosphate - reduced + H+, proton + 3-Phospho-D-glyceroyl phosphate + 0.0236224 prot_G00350 + 0.0234215 prot_G00914 => Nicotinamide adenine dinucleotide phosphate + Orthophosphate + Glyceraldehyde 3-phosphate | chloroplast | 1.2.1.13, 1.2.1.59 | ATSus_1_1G21770 and ATSus_1_3G35720 | -
D-fructose-1,6-bisphosphate D-glyceraldehyde-3-phosphate-lyase (glycerone-phosphate-forming) (reversible) | 4 H+, proton + glycerone phosphate + Glyceraldehyde 3-phosphate + 1.22417 prot_G00512 => Fructose 1,6-bisphosphate | chloroplast | 4.1.2.13 | ATSus_1_2G10250 | -
D-fructose-1,6-bisphosphate D-glyceraldehyde-3-phosphate-lyase (glycerone-phosphate-forming) | Fructose 1,6-bisphosphate + 0.151835 prot_G00512 => 4 H+, proton + glycerone phosphate + Glyceraldehyde 3-phosphate | chloroplast | 4.1.2.13 | ATSus_1_2G10250 | -
D-glyceraldehyde-3-phosphate:NADP+ oxidoreductase (phosphorylating) | Nicotinamide adenine dinucleotide phosphate - reduced + H+, proton + 3-Phospho-D-glyceroyl phosphate + 0.0262377 prot_G00233 + 0.0234215 prot_G00914 => Nicotinamide adenine dinucleotide phosphate + Orthophosphate + Glyceraldehyde 3-phosphate | chloroplast | 1.2.1.13, 1.2.1.59 | ATSus_1_1G42030 and ATSus_1_3G35720 | -
D-fructose-1,6-bisphosphate D-glyceraldehyde-3-phosphate-lyase (glycerone-phosphate-forming) (reversible) | 4 H+, proton + glycerone phosphate + Glyceraldehyde 3-phosphate + 1.24014 prot_G00515 => Fructose 1,6-bisphosphate | chloroplast | 4.1.2.13 | ATSus_1_2G21130 | -
D-fructose-1,6-bisphosphate D-glyceraldehyde-3-phosphate-lyase (glycerone-phosphate-forming) | Fructose 1,6-bisphosphate + 0.153816 prot_G00515 => 4 H+, proton + glycerone phosphate + Glyceraldehyde 3-phosphate | chloroplast | 4.1.2.13 | ATSus_1_2G21130 | -
D-Fructose 6-phosphate:D-glyceraldehyde-3-phosphate glycolaldehyde transferase (reversible) | 2 H+, proton + Xylulose 5-phosphate + Erythrose 4-phosphate + 0.173375 prot_G00508 => D-Fructose 6-phosphate + Glyceraldehyde 3-phosphate | chloroplast | 2.2.1.1 | ATSus_1_2G44210 | -
D-fructose-1,6-bisphosphate D-glyceraldehyde-3-phosphate-lyase (glycerone-phosphate-forming) (reversible) | 4 H+, proton + glycerone phosphate + Glyceraldehyde 3-phosphate + 1.24274 prot_G01108 => Fructose 1,6-bisphosphate | chloroplast | 4.1.2.13 | ATSus_1_4G46180 | -
D-fructose-1,6-bisphosphate D-glyceraldehyde-3-phosphate-lyase (glycerone-phosphate-forming) | Fructose 1,6-bisphosphate + 0.154139 prot_G01108 => 4 H+, proton + glycerone phosphate + Glyceraldehyde 3-phosphate | chloroplast | 4.1.2.13 | ATSus_1_4G46180 | -
D-Fructose 6-phosphate:D-glyceraldehyde-3-phosphate glycolaldehyde transferase (reversible) | 2 H+, proton + Xylulose 5-phosphate + Erythrose 4-phosphate + 0.173354 prot_G00853 => D-Fructose 6-phosphate + Glyceraldehyde 3-phosphate | chloroplast | 2.2.1.1 | ATSus_1_3G56090 | -
D-xylulose-5-phosphate:thiamin diphosphate glycolaldehydetransferase; (reversible) | Glyceraldehyde 3-phosphate + alpha,beta-Dihydroxyethyl-TPP + 0.173375 prot_G00508 => ThPP, Thiamine pyrophosphate + 2 H+, proton + Xylulose 5-phosphate | chloroplast | 2.2.1.1 | ATSus_1_2G44210 | -
D-xylulose-5-phosphate:thiamin diphosphate glycolaldehydetransferase; | ThPP, Thiamine pyrophosphate + 2 H+, proton + Xylulose 5-phosphate + 0.173375 prot_G00508 => Glyceraldehyde 3-phosphate + alpha,beta-Dihydroxyethyl-TPP | chloroplast | 2.2.1.1 | ATSus_1_2G44210 | -
D-xylulose-5-phosphate:thiamin diphosphate glycolaldehydetransferase; (reversible) | Glyceraldehyde 3-phosphate + alpha,beta-Dihydroxyethyl-TPP + 0.173354 prot_G00853 => ThPP, Thiamine pyrophosphate + 2 H+, proton + Xylulose 5-phosphate | chloroplast | 2.2.1.1 | ATSus_1_3G56090 | -
D-xylulose-5-phosphate:thiamin diphosphate glycolaldehydetransferase; | ThPP, Thiamine pyrophosphate + 2 H+, proton + Xylulose 5-phosphate + 0.173354 prot_G00853 => Glyceraldehyde 3-phosphate + alpha,beta-Dihydroxyethyl-TPP | chloroplast | 2.2.1.1 | ATSus_1_3G56090 | -
D-sedoheptulose-7-phosphate:thiamin diphosphate glycolaldehydetransferase (reversible) | D-Ribose 5-phosphate + alpha,beta-Dihydroxyethyl-TPP + 0.173375 prot_G00508 => ThPP, Thiamine pyrophosphate + 2 H+, proton + Sedoheptulose 7-phosphate | chloroplast | 2.2.1.1 | ATSus_1_2G44210 | -
D-sedoheptulose-7-phosphate:thiamin diphosphate glycolaldehydetransferase | ThPP, Thiamine pyrophosphate + 2 H+, proton + Sedoheptulose 7-phosphate + 0.173375 prot_G00508 => D-Ribose 5-phosphate + alpha,beta-Dihydroxyethyl-TPP | chloroplast | 2.2.1.1 | ATSus_1_2G44210 | -
D-ribose-5-phosphate aldose-ketose-isomerase | D-Ribose 5-phosphate + 0.000129888 prot_G00875 => Ribulose 5-phosphate | chloroplast | 5.3.1.6 | ATSus_1_3G13930 | -
D-ribose-5-phosphate aldose-ketose-isomerase (reversible) | Ribulose 5-phosphate + 0.00196342 prot_G00875 => D-Ribose 5-phosphate | chloroplast | 5.3.1.6 | ATSus_1_3G13930 | -
D-sedoheptulose-7-phosphate:thiamin diphosphate glycolaldehydetransferase (reversible) | D-Ribose 5-phosphate + alpha,beta-Dihydroxyethyl-TPP + 0.173354 prot_G00853 => ThPP, Thiamine pyrophosphate + 2 H+, proton + Sedoheptulose 7-phosphate | chloroplast | 2.2.1.1 | ATSus_1_3G56090 | -
D-sedoheptulose-7-phosphate:thiamin diphosphate glycolaldehydetransferase | ThPP, Thiamine pyrophosphate + 2 H+, proton + Sedoheptulose 7-phosphate + 0.173354 prot_G00853 => D-Ribose 5-phosphate + alpha,beta-Dihydroxyethyl-TPP | chloroplast | 2.2.1.1 | ATSus_1_3G56090 | -
Ru5P kinase | Adenosine 5-triphosphate + Ribulose 5-phosphate + 0.0168559 prot_G00255 => Adenosine 5-diphosphate + H+, proton + Ribulose 1,5-bisphosphate | chloroplast | 2.7.1.19 | ATSus_1_1G38620 | -
ATP:3-phospho-D-glycerate 1-phosphotransferase (reversible) | Adenosine 5-diphosphate + 3-Phospho-D-glyceroyl phosphate + 0.00436427 prot_G00212 => Adenosine 5-triphosphate + 3-Phosphoglycerate | chloroplast | 2.7.2.3 | ATSus_1_1G51310 | -
ATP:3-phospho-D-glycerate 1-phosphotransferase | Adenosine 5-triphosphate + 3-Phosphoglycerate + 0.135668 prot_G00212 => Adenosine 5-diphosphate + 3-Phospho-D-glyceroyl phosphate | chloroplast | 2.7.2.3 | ATSus_1_1G51310 | -
ATP:3-phospho-D-glycerate 1-phosphotransferase (reversible) | Adenosine 5-diphosphate + 3-Phospho-D-glyceroyl phosphate + 0.00436922 prot_G00832 => Adenosine 5-triphosphate + 3-Phosphoglycerate | chloroplast | 2.7.2.3 | ATSus_1_3G21670 | -
ATP:3-phospho-D-glycerate 1-phosphotransferase | Adenosine 5-triphosphate + 3-Phosphoglycerate + 0.135823 prot_G00832 => Adenosine 5-diphosphate + 3-Phospho-D-glyceroyl phosphate | chloroplast | 2.7.2.3 | ATSus_1_3G21670 | -
RuBisCO | H2O, water + Ribulose 1,5-bisphosphate + CO2, carbon dioxide + 1.14905 prot_G00096 + 3.0458 prot_G01578 => 2 H+, proton + 2 3-Phosphoglycerate + rubisco carboxylation/oxygenation constraint | chloroplast | 4.1.1.39 | ATSus_1_CG10320 and ATSus_1_1G59450 | -
RuBisCO | H2O, water + Ribulose 1,5-bisphosphate + CO2, carbon dioxide + 1.15244 prot_G01400 + 3.0458 prot_G01639 => 2 H+, proton + 2 3-Phosphoglycerate + rubisco carboxylation/oxygenation constraint | chloroplast | 4.1.1.39 | ATSus_1_CG10230 and ATSus_1_5G37940 | -
RuBisCO | H2O, water + Ribulose 1,5-bisphosphate + CO2, carbon dioxide + 1.15461 prot_G01255 + 3.0458 prot_G01639 => 2 H+, proton + 2 3-Phosphoglycerate + rubisco carboxylation/oxygenation constraint | chloroplast | 4.1.1.39 | ATSus_1_CG10230 and ATSus_1_5G37950 | -
RuBisCO | H2O, water + Ribulose 1,5-bisphosphate + CO2, carbon dioxide + 1.14932 prot_G01570 + 3.0458 prot_G01639 => 2 H+, proton + 2 3-Phosphoglycerate + rubisco carboxylation/oxygenation constraint | chloroplast | 4.1.1.39 | ATSus_1_CG10230 and ATSus_1_5G37960 | -
RuBisCO | H2O, water + Ribulose 1,5-bisphosphate + CO2, carbon dioxide + 1.15244 prot_G01400 + 3.0458 prot_G01578 => 2 H+, proton + 2 3-Phosphoglycerate + rubisco carboxylation/oxygenation constraint | chloroplast | 4.1.1.39 | ATSus_1_CG10320 and ATSus_1_5G37940 | -
RuBisCO | H2O, water + Ribulose 1,5-bisphosphate + CO2, carbon dioxide + 1.15461 prot_G01255 + 3.0458 prot_G01578 => 2 H+, proton + 2 3-Phosphoglycerate + rubisco carboxylation/oxygenation constraint | chloroplast | 4.1.1.39 | ATSus_1_CG10320 and ATSus_1_5G37950 | -
RuBisCO | H2O, water + Ribulose 1,5-bisphosphate + CO2, carbon dioxide + 1.14932 prot_G01570 + 3.0458 prot_G01578 => 2 H+, proton + 2 3-Phosphoglycerate + rubisco carboxylation/oxygenation constraint | chloroplast | 4.1.1.39 | ATSus_1_CG10320 and ATSus_1_5G37960 | -
sedoheptulose 1,7-bisphosphate D-glyceraldehyde-3-phosphate-lyase (reversible) | glycerone phosphate + Erythrose 4-phosphate + 1.22417 prot_G00512 => Sedoheptulose 1,7-bisphosphate | chloroplast | 4.1.2.13 | ATSus_1_2G10250 | -
sedoheptulose 1,7-bisphosphate D-glyceraldehyde-3-phosphate-lyase | Sedoheptulose 1,7-bisphosphate + 3264.44 prot_G00512 => glycerone phosphate + Erythrose 4-phosphate | chloroplast | 4.1.2.13 | ATSus_1_2G10250 | -
sedoheptulose 1,7-bisphosphate D-glyceraldehyde-3-phosphate-lyase (reversible) | glycerone phosphate + Erythrose 4-phosphate + 1.24014 prot_G00515 => Sedoheptulose 1,7-bisphosphate | chloroplast | 4.1.2.13 | ATSus_1_2G21130 | -
sedoheptulose 1,7-bisphosphate D-glyceraldehyde-3-phosphate-lyase | Sedoheptulose 1,7-bisphosphate + 3307.04 prot_G00515 => glycerone phosphate + Erythrose 4-phosphate | chloroplast | 4.1.2.13 | ATSus_1_2G21130 | -
sedoheptulose 1,7-bisphosphate D-glyceraldehyde-3-phosphate-lyase (reversible) | glycerone phosphate + Erythrose 4-phosphate + 1.24274 prot_G01108 => Sedoheptulose 1,7-bisphosphate | chloroplast | 4.1.2.13 | ATSus_1_4G46180 | -
sedoheptulose 1,7-bisphosphate D-glyceraldehyde-3-phosphate-lyase | Sedoheptulose 1,7-bisphosphate + 3313.98 prot_G01108 => glycerone phosphate + Erythrose 4-phosphate | chloroplast | 4.1.2.13 | ATSus_1_4G46180 | -
Sedoheptulose 1,7-bisphosphate 1-phosphohydrolase | H2O, water + Sedoheptulose 1,7-bisphosphate + 2.33294 prot_G00691 => Orthophosphate + Sedoheptulose 7-phosphate | chloroplast | 3.1.3.11, 3.1.3.37 | ATSus_1_3G51500 | -
L-Aspartate:2-oxoglutarate aminotransferase (reversible) | Glutamate + Oxaloacetate + 0.0205401 prot_G00542 => alpha-Ketoglutarate, 2-Oxoglutarate + Aspartate | chloroplast | 2.6.1.1 | ATSus_1_2G21910 | -
L-Aspartate:2-oxoglutarate aminotransferase | alpha-Ketoglutarate, 2-Oxoglutarate + Aspartate + 0.0205401 prot_G00542 => Glutamate + Oxaloacetate | chloroplast | 2.6.1.1 | ATSus_1_2G21910 | -
L-Aspartate:2-oxoglutarate aminotransferase (reversible) | Glutamate + Oxaloacetate + 0.0206248 prot_G01072 => alpha-Ketoglutarate, 2-Oxoglutarate + Aspartate | chloroplast | 2.6.1.1 | ATSus_1_4G39200 | -
L-Aspartate:2-oxoglutarate aminotransferase | alpha-Ketoglutarate, 2-Oxoglutarate + Aspartate + 0.0206248 prot_G01072 => Glutamate + Oxaloacetate | chloroplast | 2.6.1.1 | ATSus_1_4G39200 | -

Genes: ATSus_1_5G57020, ATSus_1_2G21910, ATSus_1_4G39200, ATSus_1_3G49840, ATSus_1_2G20970, ATSus_1_3G13930, ATSus_1_1G25060, ATSus_1_1G71230, ATSus_1_3G35720, ATSus_1_1G21770, ATSus_1_1G42030, ATSus_1_2G44210, ATSus_1_3G56090, ATSus_1_2G10250, ATSus_1_2G21130, ATSus_1_4G46180, ATSus_1_1G51310, ATSus_1_3G21670, ATSus_1_3G51500, ATSus_1_CG10230, ATSus_1_1G59450, ATSus_1_CG10320, ATSus_1_5G37940, ATSus_1_5G37950, ATSus_1_5G37960, ATSus_1_1G38620

Subsystem: Calvin-Benson cycle